Pathway: beta-Lactam resistance - Acinetobacter baumannii AB0057
KEGG pathway abn01501
Organism: Acinetobacter baumannii AB0057 (Prokaryotes > Bacteria > other Gammaproteobacteria > Acinetobacter)
Genes are placed on KEGG's reference pathway by orthology. The organism may not use every step.
Class: Human Diseases > Drug resistance: antimicrobial

Interactions and regulation (reference wiring, genes placed by orthology)
  AB57_2325 [adeN] represses expression of AB57_3156 [acrA], AB57_3157 [acrB]/AB57_3075 [acrB] and AB57_3158 [oprM].
  AB57_2084 [adeS] indirectly activates AB57_2082 [adeA], AB57_2081 [adeB] and AB57_2080 [adeC].
  ampC/AB57_2796 [blaADC] inhibits beta-Lactam antibiotics.
  beta-Lactam antibiotics inhibits AB57_3649 [mrcA], AB57_1100 [mrdA], AB57_3655 [ftsI] and the complex of AB57_3157 [acrB]/AB57_3075 [acrB]/AB57_2081 [adeB] + AB57_3156 [acrA]/AB57_2082 [adeA] + AB57_0344 [tolC]/AB57_3158 [oprM]/AB57_2080 [adeC].
  beta-Lactam antibiotics indirectly activates AB57_2856 [ampG]/AB57_3176 [ampG].
  AB57_2856 [ampG]/AB57_3176 [ampG] indirectly activates AB57_0595 [nagZ].
  oxa23/oxa-Ab inhibits beta-Lactam antibiotics.
  blaTEM inhibits beta-Lactam antibiotics.
  AB57_2083 [adeR] indirectly activates AB57_2082 [adeA], AB57_2081 [adeB] and AB57_2080 [adeC].

Genes
  AB57_2856: MFS transporter [K08218]
  AB57_3176: MFS transporter [K08218]
  AB57_0595: beta-N-acetylhexosaminidase [K01207; EC 3.2.1.52]
  AB57_2325: TetR family transcriptional regulator [K18137]
  AB57_3156: efflux transporter periplasmic adaptor subunit [K03585]
  AB57_3157: multidrug efflux RND transporter permease [K18138]
  AB57_3075: multidrug efflux RND transporter permease [K18138]
  AB57_3158: adenosine deaminase [K18139]
  AB57_2084: two-component sensor histidine kinase AdeS [K18143; EC 2.7.13.3]
  AB57_2083: DNA-binding response regulator [K18144]
  AB57_2082: efflux transporter periplasmic adaptor subunit [K18145]
  AB57_2081: multidrug efflux RND transporter permease subunit [K18146]
  AB57_2080: adenosine deaminase [K18147]
  AB57_0344: RND transporter [K12340]
  AB57_3649: penicillin-binding protein [K05366; EC 2.4.99.28, 3.4.16.4]
  AB57_1100: penicillin-binding protein 2 [K05515; EC 3.4.16.4]
  AB57_3655: peptide ABC transporter permease [K03587; EC 3.4.16.4]
  blaTEM (AB57_06335): TEM-1 [K18698; EC 3.5.2.6]
  AB57_2796: class C beta-lactamase [K20319; EC 3.5.2.6]
  ampC (AB57_0009): AmpC [K20319; EC 3.5.2.6]
  oxa23 (AB57_06435): OXA-23 [K18793; EC 3.5.2.6]
  oxa23 (AB57_06525): OXA-23 [K18793; EC 3.5.2.6]
  oxa-Ab (AB57_1757): Oxa-Ab-Ab [K18794; EC 3.5.2.6]

Modules complete in this genome
  Multidrug resistance, efflux pump AdeABC (M00649)
  Carbapenem resistance (M00851)
